A KEGG organism pathway
Organism: Hydrogenimonas sp. MAG (Prokaryotes > Bacteria > Campylobacterota > Hydrogenimonas) (part 5 of 5)
Derived from the reference map by orthology, which does not show that the pathway is active here.

## Further reactions
1-(5'-Phosphoribosyl)-5-amino-4-imidazolecarboxamide <=> 5-Amino-4-imidazolecarboxyamide. 1-(5'-Phosphoribosyl)-5-amino-4-imidazolecarboxamide + Diphosphate <=> 5-Amino-4-imidazolecarboxyamide + 5-Phospho-alpha-D-ribose 1-diphosphate (R04378, EC 2.4.2.7). Catalysed by adenine phosphoribosyltransferase: NNO_1298.
Dimethylallyl diphosphate <=> tRNA containing 6-isopentenyladenosine. Dimethylallyl diphosphate + tRNA adenine <=> Diphosphate + tRNA containing 6-isopentenyladenosine (R01122, EC 2.5.1.75). Catalysed by tRNA dimethylallyltransferase: NNO_1943.
2-Oxobutanoate <=> Propanoyl-CoA. 2 Oxidized ferredoxin + 2-Oxobutanoate + CoA <=> 2 Reduced ferredoxin + Propanoyl-CoA + CO2 + 2 H+ (R01199, EC 1.2.7.1). Catalysed by pyruvate ferredoxin oxidoreductase alpha subunit: NNO_0179; pyruvate ferredoxin oxidoreductase beta subunit: NNO_0180; pyruvate ferredoxin oxidoreductase delta subunit: NNO_0178.
D-Fructose 1-phosphate <=> Glycerone phosphate. D-Fructose 1-phosphate <=> Glycerone phosphate + D-Glyceraldehyde (R02568, EC 4.1.2.13). Catalysed by fructose-bisphosphate aldolase, class II: NNO_1531; fructose-bisphosphate aldolase / 6-deoxy-5-ketofructose 1-phosphate synthase: NNO_1235.
D-Fructose 1-phosphate <=> 6-Deoxy-5-ketofructose 1-phosphate. Methylglyoxal + D-Fructose 1-phosphate <=> D-Glyceraldehyde + 6-Deoxy-5-ketofructose 1-phosphate (R10050, EC 2.2.1.11). Catalysed by fructose-bisphosphate aldolase / 6-deoxy-5-ketofructose 1-phosphate synthase: NNO_1235.
CTP <=> CMP. CTP + H2O <=> CMP + Diphosphate (R00515, EC 3.6.1.-). Catalysed by nucleoside triphosphate pyrophosphatase: NNO_1920.
CMP <=> Cytidine. CMP + H2O <=> Cytidine + Orthophosphate (R00511, EC 3.1.3.5). Catalysed by 5'/3'-nucleotidase: NNO_0490.
dCTP <=> dUTP. dCTP + H2O <=> dUTP + Ammonia (R02325, EC 3.5.4.13). Catalysed by dCTP deaminase: NNO_0137.
dUDP <=> dUMP. ATP + dUMP <=> ADP + dUDP (R02098, EC 2.7.4.9). Catalysed by dTMP kinase: NNO_0822.
dUTP <=> UTP. UTP + Formate <=> dUTP + CO2 + H2O (R11635, EC 1.1.98.6). Catalysed by ribonucleoside-triphosphate reductase (formate): NNO_0560.
CTP <=> dCTP. CTP + Formate <=> dCTP + CO2 + H2O (R11636, EC 1.1.98.6). Catalysed by ribonucleoside-triphosphate reductase (formate): NNO_0560.
Glutaconyl-1-CoA <=> Crotonoyl-CoA. Glutaconyl-1-CoA <=> Crotonoyl-CoA + CO2 (R03028, EC 1.3.8.6, 7.2.4.5). Catalysed by carboxybiotin decarboxylase: NNO_1527.
L-Serine <=> 5,10-Methylenetetrahydromethanopterin. L-Serine + 5,6,7,8-Tetrahydromethanopterin <=> 5,10-Methylenetetrahydromethanopterin + Glycine + H2O (R09099, EC 2.1.2.1). Catalysed by glycine hydroxymethyltransferase: NNO_0698.
Uroporphyrinogen I <=> Coproporphyrinogen I. Uroporphyrinogen I <=> Coproporphyrinogen I + 4 CO2 (R04972, EC 4.1.1.37). Catalysed by uroporphyrinogen decarboxylase: NNO_1668.
Hydroxyproline <=> L-1-Pyrroline-3-hydroxy-5-carboxylate. Hydroxyproline + NAD+ <=> L-1-Pyrroline-3-hydroxy-5-carboxylate + NADH + H+ (R03291, EC 1.5.1.2). Catalysed by pyrroline-5-carboxylate reductase: NNO_0416.
Hydroxyproline <=> L-1-Pyrroline-3-hydroxy-5-carboxylate. Hydroxyproline + NADP+ <=> L-1-Pyrroline-3-hydroxy-5-carboxylate + NADPH + H+ (R03293, EC 1.5.1.2). Catalysed by pyrroline-5-carboxylate reductase: NNO_0416.
alpha-D-Ribose 1-phosphate <=> D-Ribose 5-phosphate (R01057, EC 5.4.2.2). Catalysed by phosphoglucomutase: NNO_1219; phosphomannomutase / phosphoglucomutase: NNO_1155.
UMP <=> UTP. UTP + H2O <=> UMP + Diphosphate (R00662, EC 3.6.1.-). Catalysed by nucleoside triphosphate pyrophosphatase: NNO_1920.
UMP <=> Uridine. UMP + H2O <=> Uridine + Orthophosphate (R00963, EC 3.1.3.5). Catalysed by 5'/3'-nucleotidase: NNO_0490.
UMP <=> Uracil. UMP + Diphosphate <=> Uracil + 5-Phospho-alpha-D-ribose 1-diphosphate (R00966, EC 2.4.2.9). Catalysed by uracil phosphoribosyltransferase: NNO_1802.
Thiamin diphosphate <=> Thiamin triphosphate. Thiamin diphosphate + ADP <=> Thiamin triphosphate + AMP (R11319, EC 2.7.4.3). Catalysed by adenylate kinase: NNO_1357.
Inositol 1-phosphate <=> myo-Inositol. Inositol 1-phosphate + H2O <=> myo-Inositol + Orthophosphate (R01185, EC 3.1.3.25). Catalysed by myo-inositol-1(or 4)-monophosphatase: NNO_0671, NNO_1077.
2-Polyprenyl-6-methoxy-1,4-benzoquinone <=> 2-Polyprenyl-3-methyl-6-methoxy-1,4-benzoquinone. 2-Polyprenyl-6-methoxy-1,4-benzoquinone + S-Adenosyl-L-methionine <=> 2-Polyprenyl-3-methyl-6-methoxy-1,4-benzoquinone + S-Adenosyl-L-homocysteine (R08774). Catalysed by demethylmenaquinone methyltransferase / 2-methoxy-6-polyprenyl-1,4-benzoquinol methylase: NNO_1737.
meso-2,6-Diaminoheptanedioate <=> UDP-N-acetylmuramoyl-L-alanyl-gamma-D-glutamyl-meso-2,6-diaminopimelate. ATP + UDP-N-acetylmuramoyl-L-alanyl-D-glutamate + meso-2,6-Diaminoheptanedioate <=> ADP + Orthophosphate + UDP-N-acetylmuramoyl-L-alanyl-gamma-D-glutamyl-meso-2,6-diaminopimelate (R02788, EC 6.3.2.13). Catalysed by UDP-N-acetylmuramoyl-L-alanyl-D-glutamate--2,6-diaminopimelate ligase: NNO_2011.
UDP-N-acetylmuramoyl-L-alanyl-gamma-D-glutamyl-meso-2,6-diaminopimelate <=> UDP-N-acetylmuramoyl-L-alanyl-D-glutamyl-6-carboxy-L-lysyl-D-alanyl-D-alanine. ATP + UDP-N-acetylmuramoyl-L-alanyl-gamma-D-glutamyl-meso-2,6-diaminopimelate + D-Alanyl-D-alanine <=> ADP + Orthophosphate + UDP-N-acetylmuramoyl-L-alanyl-D-glutamyl-6-carboxy-L-lysyl-D-alanyl-D-alanine (R04617, EC 6.3.2.10). Catalysed by UDP-N-acetylmuramoyl-tripeptide--D-alanyl-D-alanine ligase: NNO_1085.
UDP-N-acetylmuramoyl-L-alanyl-D-glutamyl-6-carboxy-L-lysyl-D-alanyl-D-alanine <=> Undecaprenyl-diphospho-N-acetylmuramoyl-L-alanyl-D-glutamyl-meso-2,6-diaminopimeloyl-D-alanyl-D-alanine. UDP-N-acetylmuramoyl-L-alanyl-D-glutamyl-6-carboxy-L-lysyl-D-alanyl-D-alanine + di-trans,poly-cis-Undecaprenyl phosphate <=> UMP + Undecaprenyl-diphospho-N-acetylmuramoyl-L-alanyl-D-glutamyl-meso-2,6-diaminopimeloyl-D-alanyl-D-alanine (R05630, EC 2.7.8.13). Catalysed by phospho-N-acetylmuramoyl-pentapeptide-transferase: NNO_0285.
Undecaprenyl-diphospho-N-acetylmuramoyl-L-alanyl-D-glutamyl-meso-2,6-diaminopimeloyl-D-alanyl-D-alanine <=> Undecaprenyl-diphospho-N-acetylmuramoyl-(N-acetylglucosamine)-L-alanyl-D-glutamyl-meso-2,6-diaminopimeloyl-D-alanyl-D-alanine. Undecaprenyl-diphospho-N-acetylmuramoyl-L-alanyl-D-glutamyl-meso-2,6-diaminopimeloyl-D-alanyl-D-alanine + UDP-N-acetyl-alpha-D-glucosamine <=> Undecaprenyl-diphospho-N-acetylmuramoyl-(N-acetylglucosamine)-L-alanyl-D-glutamyl-meso-2,6-diaminopimeloyl-D-alanyl-D-alanine + UDP (R05032, EC 2.4.1.227). Catalysed by UDP-N-acetylglucosamine--N-acetylmuramyl-(pentapeptide) pyrophosphoryl-undecaprenol N-acetylglucosamine transferase: NNO_1927.
3-Hydroxyanthranilate <=> Cinnavalininate. 2 3-Hydroxyanthranilate + 4 Oxygen <=> Cinnavalininate + 2 Superoxide + 2 Hydrogen peroxide + 2 H+ (R02670, EC 1.11.1.21). Catalysed by catalase-peroxidase: NNO_1481.
Nicotinate D-ribonucleotide <=> Nicotinate. Nicotinate D-ribonucleotide + Diphosphate + ADP + Orthophosphate <=> Nicotinate + 5-Phospho-alpha-D-ribose 1-diphosphate + ATP + H2O + H+ (R01724, EC 6.3.4.21). Catalysed by nicotinate phosphoribosyltransferase: NNO_0939.
Nicotinate <=> Nicotinamide. Nicotinamide + H2O <=> Nicotinate + Ammonia (R01268, EC 3.5.1.19). Catalysed by nicotinamidase/pyrazinamidase: NNO_0940.
Nicotinate D-ribonucleotide <=> Nicotinate D-ribonucleoside. Nicotinate D-ribonucleotide + H2O <=> Nicotinate D-ribonucleoside + Orthophosphate (R03346, EC 3.1.3.5). Catalysed by 5'/3'-nucleotidase: NNO_0490.
NAD+ <=> NADP+. ATP + NAD+ <=> ADP + NADP+ (R00104, EC 2.7.1.23). Catalysed by NAD+ kinase: NNO_1354.
NAD+ <=> Nicotinamide. NAD+ + Histone N6-acetyl-L-lysine + H2O <=> Nicotinamide + Histone-L-lysine + O-Acetyl-ADP-ribose + H+ (R10633, EC 2.3.1.286). Catalysed by NAD-dependent protein deacetylase/lipoamidase: NNO_1577.
NAD+ <=> Nicotinamide. NAD+ + Protein N6-acetyl-L-lysine + H2O <=> Nicotinamide + Protein lysine + O-Acetyl-ADP-ribose + H+ (R10634, EC 2.3.1.286). Catalysed by NAD-dependent protein deacetylase/lipoamidase: NNO_1577.
dGDP <=> dGTP. dGTP + Pyruvate <=> dGDP + Phosphoenolpyruvate (R01858, EC 2.7.1.40). Catalysed by pyruvate kinase: NNO_1216.
dGDP <=> dGMP. ATP + dGMP <=> ADP + dGDP (R02090, EC 2.7.4.8). Catalysed by guanylate kinase: NNO_0256.
L-Alanine <=> D-Alanine (R00401, EC 5.1.1.1). Catalysed by alanine racemase: NNO_0345.
Formate <=> CO2. Formate + NAD+ <=> H+ + CO2 + NADH (R00519, EC 1.17.1.9). Catalysed by formate dehydrogenase major subunit: NNO_0231.
Indole <=> L-Tryptophan. L-Serine + Indole <=> L-Tryptophan + H2O (R00674, EC 4.2.1.20). Catalysed by tryptophan synthase alpha chain: NNO_0377; tryptophan synthase beta chain: NNO_1299.
O-Phospho-L-serine <=> L-Cysteine. O-Phospho-L-serine + Hydrogen sulfide <=> L-Cysteine + Orthophosphate (R07274, EC 2.5.1.47). Catalysed by cysteine synthase: NNO_1389, NNO_1861.
dTTP <=> dTMP. dTTP + H2O <=> dTMP + Diphosphate (R11323, EC 3.6.1.-). Catalysed by nucleoside triphosphate pyrophosphatase: NNO_1920.
Thymidine <=> dTMP. dTMP + H2O <=> Thymidine + Orthophosphate (R01569, EC 3.1.3.5). Catalysed by 5'/3'-nucleotidase: NNO_0490.
7,8-Diaminononanoate <=> 8-Amino-7-(carboxyamino)nonanoate. 7,8-Diaminononanoate + CO2 <=> 8-Amino-7-(carboxyamino)nonanoate (R12933, EC 6.3.3.3). Catalysed by dethiobiotin synthetase: NNO_1792.
Biotin <=> Biotinyl-5'-AMP. ATP + Biotin <=> Diphosphate + Biotinyl-5'-AMP (R01074, EC 6.3.4.15). Catalysed by BirA family transcriptional regulator, biotin operon repressor / biotin---[acetyl-CoA-carboxylase] ligase: NNO_0646.
Biotinyl-5'-AMP <=> Holo-[carboxylase]. Biotinyl-5'-AMP + Apo-[carboxylase] <=> AMP + Holo-[carboxylase] (R05145, EC 6.3.4.15). Catalysed by BirA family transcriptional regulator, biotin operon repressor / biotin---[acetyl-CoA-carboxylase] ligase: NNO_0646.
HCO3- <=> CO2. HCO3- + H+ <=> CO2 + H2O (R10092, EC 4.2.1.1). Catalysed by carbonic anhydrase: NNO_1700; carbonic anhydrase: NNO_0854.
Maltose <=> D-Glucose. Amylose + n D-Glucose <=> n Maltose (R05196, EC 2.4.1.25). Catalysed by 4-alpha-glucanotransferase: NNO_1211.
Reduced FMN <=> Prenylated FMNH2. Dimethylallyl phosphate + Reduced FMN <=> Prenylated FMNH2 + Orthophosphate (R11225, EC 2.5.1.129). Catalysed by flavin prenyltransferase: NNO_0824.
Molybdoenzyme molybdenum cofactor <=> Guanylyl molybdenum cofactor. Molybdoenzyme molybdenum cofactor + GTP <=> Guanylyl molybdenum cofactor + Diphosphate (R11581, EC 2.7.7.77). Catalysed by molybdenum cofactor guanylyltransferase: NNO_0104.
Propanoate <=> Propanoyl-CoA. ATP + Propanoate + CoA <=> AMP + Diphosphate + Propanoyl-CoA (R00925, EC 6.2.1.1). Catalysed by acetyl-CoA synthetase: NNO_1565.
Propanoate <=> Propanoyl phosphate. ATP + Propanoate <=> ADP + Propanoyl phosphate (R01353, EC 2.7.2.1). Catalysed by acetate kinase: NNO_1415.
D-Tagatose 6-phosphate <=> D-Tagatose 1,6-bisphosphate. D-Tagatose 6-phosphate + ATP <=> D-Tagatose 1,6-bisphosphate + ADP (R03236, EC 2.7.1.11). Catalysed by 6-phosphofructokinase 1: NNO_1215.
D-Tagatose 6-phosphate <=> D-Tagatose 1,6-bisphosphate. CTP + D-Tagatose 6-phosphate <=> CDP + D-Tagatose 1,6-bisphosphate (R03237, EC 2.7.1.11). Catalysed by 6-phosphofructokinase 1: NNO_1215.
D-Tagatose 6-phosphate <=> D-Tagatose 1,6-bisphosphate. UTP + D-Tagatose 6-phosphate <=> UDP + D-Tagatose 1,6-bisphosphate (R03238, EC 2.7.1.11). Catalysed by 6-phosphofructokinase 1: NNO_1215.
D-Tagatose 6-phosphate <=> D-Tagatose 1,6-bisphosphate. ITP + D-Tagatose 6-phosphate <=> IDP + D-Tagatose 1,6-bisphosphate (R03239, EC 2.7.1.11). Catalysed by 6-phosphofructokinase 1: NNO_1215.
myo-Inositol 4-phosphate <=> myo-Inositol. myo-Inositol 4-phosphate + H2O <=> myo-Inositol + Orthophosphate (R01186, EC 3.1.3.25). Catalysed by myo-inositol-1(or 4)-monophosphatase: NNO_0671, NNO_1077.
Agmatine <=> N-Carbamoylputrescine. Agmatine + H2O <=> N-Carbamoylputrescine + Ammonia (R01416, EC 3.5.3.12). Catalysed by agmatine deiminase: NNO_0343.
N-Carbamoylputrescine <=> Putrescine. N-Carbamoylputrescine + H2O <=> Putrescine + CO2 + Ammonia (R01152, EC 3.5.1.53). Catalysed by N-carbamoylputrescine amidase: NNO_0317.
Agmatine <=> N1-[(S)-3-amino-3-carboxypropyl]agmatine. N1-[(S)-3-amino-3-carboxypropyl]agmatine + NADP+ + H2O <=> Agmatine + L-Aspartate 4-semialdehyde + NADPH + H+ (R13291, EC 1.5.1.55). Catalysed by carboxyaminopropylagmatine dehydrogenase: NNO_1018.
N1-[(S)-3-amino-3-carboxypropyl]agmatine <=> N1-(3-Aminopropyl)agmatine. N1-[(S)-3-amino-3-carboxypropyl]agmatine <=> N1-(3-Aminopropyl)agmatine + CO2 (R13284, EC 4.1.1.127). Catalysed by carboxyaminopropylagmatine decarboxylase: NNO_1017.
3'-Phosphoadenylyl sulfate <=> Adenylyl sulfate. 3'-Phosphoadenylyl sulfate + H2O <=> Adenylyl sulfate + Orthophosphate (R00508, EC 3.1.3.7). Catalysed by 3'(2'), 5'-bisphosphate nucleotidase: NNO_0485; bifunctional oligoribonuclease and PAP phosphatase NrnA: NNO_1747.
sn-Glycerol 3-phosphate <=> Glycerone phosphate. sn-Glycerol 3-phosphate + NAD+ <=> Glycerone phosphate + NADH + H+ (R00842, EC 1.1.1.94). Catalysed by glycerol-3-phosphate dehydrogenase (NAD(P)+): NNO_0932.
sn-Glycerol 3-phosphate <=> Glycerone phosphate. sn-Glycerol 3-phosphate + NADP+ <=> Glycerone phosphate + NADPH + H+ (R00844, EC 1.1.1.94). Catalysed by glycerol-3-phosphate dehydrogenase (NAD(P)+): NNO_0932.
sn-Glycerol 3-phosphate <=> 1-Acyl-sn-glycerol 3-phosphate. Acyl phosphate + sn-Glycerol 3-phosphate <=> 1-Acyl-sn-glycerol 3-phosphate + Orthophosphate (R12241, EC 2.3.1.275). Catalysed by acyl phosphate:glycerol-3-phosphate acyltransferase: NNO_1751.
1-Organyl-2-lyso-sn-glycero-3-phosphocholine <=> 1-Radyl-2-acyl-sn-glycero-3-phosphocholine. 1-Radyl-2-acyl-sn-glycero-3-phosphocholine + H2O <=> 1-Organyl-2-lyso-sn-glycero-3-phosphocholine + Carboxylate (R07387, EC 3.1.1.4). Catalysed by phospholipase A1/A2: NNO_1051.
1,2-Diacyl-sn-glycerol <=> Phosphatidate. ATP + 1,2-Diacyl-sn-glycerol <=> ADP + Phosphatidate (R02240, EC 2.7.1.107). Catalysed by diacylglycerol kinase (ATP): NNO_1075.
CDP-diacylglycerol <=> Phosphatidylglycerophosphate. CDP-diacylglycerol + sn-Glycerol 3-phosphate <=> CMP + Phosphatidylglycerophosphate (R01801, EC 2.7.8.5). Catalysed by CDP-diacylglycerol---glycerol-3-phosphate 3-phosphatidyltransferase: NNO_1100.
Phosphatidylglycerophosphate <=> Phosphatidylglycerol. Phosphatidylglycerophosphate + H2O <=> Phosphatidylglycerol + Orthophosphate (R02029, EC 3.1.3.27). Catalysed by phosphatidylglycerophosphatase A: NNO_1455.
Cardiolipin <=> Phosphatidylglycerol. 2 Phosphatidylglycerol <=> Cardiolipin + Glycerol (R07390, EC 2.7.8.-). Catalysed by cardiolipin synthase A/B: NNO_2009.
D-Glucose 6-phosphate <=> D-Fructose 6-phosphate (R00771, EC 5.3.1.9). Catalysed by glucose-6-phosphate isomerase: NNO_1218.
Cys-Gly <=> Glycine + L-Cysteine. Cys-Gly + H2O <=> L-Cysteine + Glycine (R00899, EC 3.4.11.1, 3.4.13.-). Catalysed by leucyl aminopeptidase: NNO_1301; dipeptidase D: NNO_1537.
R-S-Cysteinylglycine <=> S-Substituted L-cysteine. R-S-Cysteinylglycine + H2O <=> S-Substituted L-cysteine + Glycine (R04951, EC 3.4.11.1, 3.4.13.-). Catalysed by leucyl aminopeptidase: NNO_1301; dipeptidase D: NNO_1537.
Nitroalkane <=> Nitrite. Ethylnitronate + Oxygen + Reduced FMN <=> Acetaldehyde + Nitrite + FMN + H2O (R00025, EC 1.13.12.16). Catalysed by nitronate monooxygenase: NNO_1364.
L-Asparagine <=> L-Aspartate. L-Asparagine + H2O <=> L-Aspartate + Ammonia (R00485, EC 3.5.1.1). Catalysed by L-asparaginase: NNO_0591.
L-Asparagine <=> L-Aspartate. ATP + L-Aspartate + L-Glutamine + H2O <=> AMP + Diphosphate + L-Asparagine + L-Glutamate (R00578, EC 6.3.5.4). Catalysed by asparagine synthase (glutamine-hydrolysing): NNO_0134, NNO_0445, NNO_2090.
ITP <=> IMP. ITP + H2O <=> IMP + Diphosphate (R00720, EC 3.6.1.66). Catalysed by XTP/dITP diphosphohydrolase: NNO_0152.
ITP <=> IDP. ATP + IDP <=> ADP + ITP (R00722, EC 2.7.4.6). Catalysed by nucleoside-diphosphate kinase: NNO_1769.
O-Acetyl-L-homoserine <=> L-Homocysteine. O-Acetyl-L-homoserine + Hydrogen sulfide <=> L-Homocysteine + Acetate (R01287, EC 2.5.1.49). Catalysed by O-acetylhomoserine (thiol)-lyase: NNO_1387, NNO_1791.
2-Oxosuccinamate <=> Oxaloacetate. 2-Oxosuccinamate + H2O <=> Oxaloacetate + Ammonia (R00348, EC 3.5.1.3). Catalysed by omega-amidase: NNO_2138.
Acyl-[acyl-carrier protein] <=> trans-2,3-Dehydroacyl-[acyl-carrier protein]. Acyl-[acyl-carrier protein] + NADP+ <=> trans-2,3-Dehydroacyl-[acyl-carrier protein] + NADPH + H+ (R01404, EC 1.3.1.10). Catalysed by enoyl-[acyl-carrier protein] reductase I: NNO_0264.
Cob(I)alamin <=> Cobamide coenzyme. ATP + Cob(I)alamin <=> Triphosphate + Cobamide coenzyme (R01492, EC 2.5.1.17). Catalysed by cob(I)alamin adenosyltransferase: NNO_1542.
Deoxycytidine <=> dCMP. dCMP + H2O <=> Deoxycytidine + Orthophosphate (R01664, EC 3.1.3.5). Catalysed by 5'/3'-nucleotidase: NNO_0490.
(R)-S-Lactoylglutathione <=> (R)-Lactate. (R)-S-Lactoylglutathione + H2O <=> Glutathione + (R)-Lactate (R01736, EC 3.1.2.6). Catalysed by hydroxyacylglutathione hydrolase: NNO_0877.
2-Keto-D-gluconic acid <=> D-Gluconic acid. D-Gluconic acid + FAD <=> 2-Keto-D-gluconic acid + FADH2 (R01741, EC 1.1.99.3). Catalysed by gluconate 2-dehydrogenase gamma chain: NNO_1104.
O-Acetyl-L-homoserine <=> L-Homoserine. Acetyl-CoA + L-Homoserine <=> CoA + O-Acetyl-L-homoserine (R01776, EC 2.3.1.31). Catalysed by homoserine O-acetyltransferase/O-succinyltransferase: NNO_1490.
O-Acetyl-L-homoserine <=> L-Homocysteine. O-Acetyl-L-homoserine + Thiosulfate + Thioredoxin + H+ <=> L-Homocysteine + Sulfite + Thioredoxin disulfide + Acetate (R02026). Catalysed by O-acetylhomoserine (thiol)-lyase: NNO_1387, NNO_1791.
Arachidonate <=> Phosphatidylcholine. Phosphatidylcholine + H2O <=> 1-Acyl-sn-glycero-3-phosphocholine + Arachidonate (R01317, EC 3.1.1.4). Catalysed by phospholipase A1/A2: NNO_1051.
Nicotinamide-beta-riboside <=> Nicotinamide D-ribonucleotide. Nicotinamide D-ribonucleotide + H2O <=> Nicotinamide-beta-riboside + Orthophosphate (R02323, EC 3.1.3.5). Catalysed by 5'/3'-nucleotidase: NNO_0490.
Nicotinamide D-ribonucleotide <=> NAD+. ATP + Nicotinamide D-ribonucleotide <=> Diphosphate + NAD+ (R00137, EC 2.7.7.18). Catalysed by nicotinate-nucleotide adenylyltransferase: NNO_0260.
Nicotinamide D-ribonucleotide <=> Nicotinate D-ribonucleotide. Nicotinamide D-ribonucleotide + H2O <=> Nicotinate D-ribonucleotide + Ammonia (R02322, EC 3.5.1.42). Catalysed by nicotinamide-nucleotide amidase: NNO_1495.
Deoxyuridine <=> dUMP. dUMP + H2O <=> Deoxyuridine + Orthophosphate (R02102, EC 3.1.3.5). Catalysed by 5'/3'-nucleotidase: NNO_0490.
beta-D-Fructose 6-phosphate <=> alpha-D-Glucose 6-phosphate. alpha-D-Glucose 6-phosphate <=> beta-D-Fructose 6-phosphate (R02740, EC 5.3.1.9). Catalysed by glucose-6-phosphate isomerase: NNO_1218.
3-Oxoacyl-[acyl-carrier protein] <=> (3R)-3-Hydroxyacyl-[acyl-carrier protein]. (3R)-3-Hydroxyacyl-[acyl-carrier protein] + NADP+ <=> 3-Oxoacyl-[acyl-carrier protein] + NADPH + H+ (R02767, EC 1.1.1.100). Catalysed by 3-oxoacyl-[acyl-carrier protein] reductase: NNO_0287.
(3R)-3-Hydroxyacyl-[acyl-carrier protein] <=> trans-2,3-Dehydroacyl-[acyl-carrier protein]. (3R)-3-Hydroxyacyl-[acyl-carrier protein] <=> trans-2,3-Dehydroacyl-[acyl-carrier protein] + H2O (R10208, EC 4.2.1.59). Catalysed by 3-hydroxyacyl-[acyl-carrier-protein] dehydratase: NNO_1555.
UDP-N-acetylmuramoyl-L-alanyl-gamma-D-glutamyl-L-lysine <=> UDPMurNAc(oyl-L-Ala-D-gamma-Glu-L-Lys-D-Ala-D-Ala). ATP + UDP-N-acetylmuramoyl-L-alanyl-gamma-D-glutamyl-L-lysine + D-Alanyl-D-alanine <=> ADP + Orthophosphate + UDPMurNAc(oyl-L-Ala-D-gamma-Glu-L-Lys-D-Ala-D-Ala) (R04573, EC 6.3.2.10). Catalysed by UDP-N-acetylmuramoyl-tripeptide--D-alanyl-D-alanine ligase: NNO_1085.
UDPMurNAc(oyl-L-Ala-D-gamma-Glu-L-Lys-D-Ala-D-Ala) <=> MurAc(oyl-L-Ala-D-gamma-Glu-L-Lys-D-Ala-D-Ala)-diphospho-undecaprenol. UDPMurNAc(oyl-L-Ala-D-gamma-Glu-L-Lys-D-Ala-D-Ala) + di-trans,poly-cis-Undecaprenyl phosphate <=> UMP + MurAc(oyl-L-Ala-D-gamma-Glu-L-Lys-D-Ala-D-Ala)-diphospho-undecaprenol (R05629, EC 2.7.8.13). Catalysed by phospho-N-acetylmuramoyl-pentapeptide-transferase: NNO_0285.
MurAc(oyl-L-Ala-D-gamma-Glu-L-Lys-D-Ala-D-Ala)-diphospho-undecaprenol <=> Undecaprenyl-diphospho-N-acetylmuramoyl-(N-acetylglucosamine)-L-alanyl-gamma-D-glutamyl-L-lysyl-D-alanyl-D-alanine. MurAc(oyl-L-Ala-D-gamma-Glu-L-Lys-D-Ala-D-Ala)-diphospho-undecaprenol + UDP-N-acetyl-alpha-D-glucosamine <=> Undecaprenyl-diphospho-N-acetylmuramoyl-(N-acetylglucosamine)-L-alanyl-gamma-D-glutamyl-L-lysyl-D-alanyl-D-alanine + UDP (R05662, EC 2.4.1.227). Catalysed by UDP-N-acetylglucosamine--N-acetylmuramyl-(pentapeptide) pyrophosphoryl-undecaprenol N-acetylglucosamine transferase: NNO_1927.
XTP <=> Xanthosine 5'-phosphate. XTP + H2O <=> Xanthosine 5'-phosphate + Diphosphate (R02720, EC 3.6.1.66). Catalysed by XTP/dITP diphosphohydrolase: NNO_0152.
Pantetheine <=> Pantetheine 4'-phosphate. ATP + Pantetheine <=> ADP + Pantetheine 4'-phosphate (R02971, EC 2.7.1.33). Catalysed by type III pantothenate kinase: NNO_0710.
UDP-N-acetylmuramoyl-L-alanine <=> UDP-N-acetylmuramate. ATP + UDP-N-acetylmuramate + L-Alanine <=> ADP + Orthophosphate + UDP-N-acetylmuramoyl-L-alanine (R03193, EC 6.3.2.8). Catalysed by UDP-N-acetylmuramate--alanine ligase: NNO_0524.
2',3'-Cyclic AMP <=> 3'-AMP. 2',3'-Cyclic AMP + H2O <=> 3'-AMP (R03537, EC 3.1.4.16). Catalysed by 2',3'-cyclic-nucleotide 2'-phosphodiesterase: NNO_1846.
3'-AMP <=> Adenosine. 3'-AMP + H2O <=> Adenosine + Orthophosphate (R01562, EC 3.1.3.6). Catalysed by 5'/3'-nucleotidase: NNO_0490.
2',3'-Cyclic UMP <=> 3'-UMP. 2',3'-Cyclic UMP + H2O <=> 3'-UMP (R03538, EC 3.1.4.16). Catalysed by 2',3'-cyclic-nucleotide 2'-phosphodiesterase: NNO_1846.
3'-UMP <=> Uridine. 3'-UMP + H2O <=> Uridine + Orthophosphate (R01877, EC 3.1.3.6). Catalysed by 5'/3'-nucleotidase: NNO_0490.
Carbamate <=> Carbamoyl phosphate. ATP + Carbamate <=> ADP + Carbamoyl phosphate (R01395, EC 6.3.5.5). Catalysed by carbamoyl-phosphate synthase large subunit: NNO_1550; carbamoyl-phosphate synthase small subunit: NNO_0161.
D-Allose 6-phosphate <=> D-Allulose 6-phosphate (R09030, EC 5.3.1.6). Catalysed by ribose 5-phosphate isomerase B: NNO_1296.
Hydrogen selenide <=> Selenophosphoric acid. ATP + Hydrogen selenide + H2O <=> AMP + Selenophosphoric acid + Orthophosphate (R03595, EC 2.7.9.3). Catalysed by selenide, water dikinase: NNO_1255.
Linoleate <=> Phosphatidylcholine. Phosphatidylcholine + H2O <=> 1-Acyl-sn-glycero-3-phosphocholine + Linoleate (R07064, EC 3.1.1.4). Catalysed by phospholipase A1/A2: NNO_1051.
Glutaminyl-tRNA <=> L-Glutamyl-tRNA(Gln). Glutaminyl-tRNA + L-Glutamate + Orthophosphate + ADP <=> L-Glutamyl-tRNA(Gln) + L-Glutamine + ATP + H2O (R03905, EC 6.3.5.7). Catalysed by aspartyl-tRNA(Asn)/glutamyl-tRNA(Gln) amidotransferase subunit A: NNO_1492; aspartyl-tRNA(Asn)/glutamyl-tRNA(Gln) amidotransferase subunit B: NNO_0929; aspartyl-tRNA(Asn)/glutamyl-tRNA(Gln) amidotransferase subunit C: NNO_0706.
2',3'-Cyclic CMP <=> 3'-CMP. 2',3'-Cyclic CMP + H2O <=> 3'-CMP (R03929, EC 3.1.4.16). Catalysed by 2',3'-cyclic-nucleotide 2'-phosphodiesterase: NNO_1846.
3'-CMP <=> Cytidine. 3'-CMP + H2O <=> Cytidine + Orthophosphate (R02370, EC 3.1.3.6). Catalysed by 5'/3'-nucleotidase: NNO_0490.
L-Selenocystathionine <=> Selenohomocysteine. L-Selenocystathionine + H2O <=> Selenohomocysteine + Ammonia + Pyruvate (R04941, EC 4.4.1.13). Catalysed by cysteine-S-conjugate beta-lyase: NNO_1697.
Selenohomocysteine <=> L-Selenomethionine. Selenohomocysteine + 5-Methyltetrahydropteroyltri-L-glutamate <=> L-Selenomethionine + Tetrahydropteroyltri-L-glutamate (R09365, EC 2.1.1.13, 2.1.1.14). Catalysed by 5-methyltetrahydrofolate--homocysteine methyltransferase: NNO_1545; 5-methyltetrahydropteroyltriglutamate--homocysteine methyltransferase: NNO_0814.
L-Selenomethionine <=> Selenomethionyl-tRNA(Met). ATP + L-Selenomethionine + tRNA(Met) <=> AMP + Diphosphate + Selenomethionyl-tRNA(Met) (R04773, EC 6.1.1.10). Catalysed by methionyl-tRNA synthetase: NNO_1334.
2',3'-Cyclic GMP <=> Guanosine 3'-phosphate. 2',3'-Cyclic GMP + H2O <=> Guanosine 3'-phosphate (R05135, EC 3.1.4.16). Catalysed by 2',3'-cyclic-nucleotide 2'-phosphodiesterase: NNO_1846.
Guanosine 3'-phosphate <=> Guanosine. Guanosine 3'-phosphate + H2O <=> Guanosine + Orthophosphate (R02148, EC 3.1.3.6). Catalysed by 5'/3'-nucleotidase: NNO_0490.
1-(1-Alkenyl)-sn-glycero-3-phosphoethanolamine <=> O-1-Alk-1-enyl-2-acyl-sn-glycero-3-phosphoethanolamine. O-1-Alk-1-enyl-2-acyl-sn-glycero-3-phosphoethanolamine + H2O <=> 1-(1-Alkenyl)-sn-glycero-3-phosphoethanolamine + Carboxylate (R07379, EC 3.1.1.4). Catalysed by phospholipase A1/A2: NNO_1051.
(S)-2-Aminobutanoate <=> 2-Oxobutanoate. (S)-2-Aminobutanoate + 2-Oxoglutarate <=> 2-Oxobutanoate + L-Glutamate (R10991, EC 2.6.1.42). Catalysed by branched-chain amino acid aminotransferase: NNO_0244.
H. pylori KDO2-lipid IVA <=> Stearoyl-KDO2-lipid IVA. Octadecanoyl-[acyl-carrier protein] + H. pylori KDO2-lipid IVA <=> Stearoyl-KDO2-lipid IVA + Acyl-carrier protein (R12193, EC 2.3.1.-). Catalysed by Kdo2-lipid IVA lauroyltransferase/acyltransferase: NNO_1825.
Acyl-[acyl-carrier protein] <=> Acyl phosphate. Acyl-[acyl-carrier protein] + Orthophosphate <=> Acyl phosphate + Acyl-carrier protein (R12240, EC 2.3.1.274). Catalysed by phosphate acyltransferase: NNO_1766.
Acyl-[acyl-carrier protein] + Malonyl-[acyl-carrier protein] <=> 3-Oxoacyl-[acyl-carrier protein] + CO2 + Acyl-carrier protein (R02768, EC 2.3.1.179). Catalysed by 3-oxoacyl-[acyl-carrier-protein] synthase II: NNO_0289.

## Other genes on the map
NNO_0163: cytochrome c oxidase subunit CcoN [K00404; EC 7.1.1.9]
NNO_0164: cytochrome c oxidase subunit CcoO [K00405]
NNO_0166: cytochrome c oxidase subunit CcoP [K00406]
NNO_0165: cytochrome c oxidase subunit CcoQ [K00407]
NNO_0198: ubiquinol-cytochrome C reductase iron-sulfur subunit [K00411; EC 7.1.1.8]
NNO_0199: ubiquinol-cytochrome c reductase, cytochrome B subunit [K00412]
NNO_0200: ubiquinol-cytochrome C oxidoreductase, cytochrome C1 subunit [K00413]
NNO_1249: lead, cadmium, zinc and mercury transporting ATPase [K01535; EC 7.1.2.1]
NNO_1597: lead, cadmium, zinc and mercury transporting ATPase [K01535; EC 7.1.2.1]
NNO_1612: hypothetical protein [K02107]
NNO_0926: ATP synthase F0 sector subunit a [K02108]
NNO_0649: ATP synthase F0 sector subunit b' [K02109]
NNO_0650: ATP synthase F0 sector subunit b [K02109]
NNO_0438: ATP synthase F0 sector subunit c [K02110]
NNO_0652: ATP synthase alpha chain [K02111; EC 7.1.2.2, 7.2.2.1]
NNO_0654: ATP synthase beta chain [K02112; EC 7.1.2.2, 7.2.2.1]
NNO_0651: ATP synthase delta chain [K02113]
NNO_0655: ATP synthase epsilon chain [K02114]
NNO_0653: ATP synthase gamma chain [K02115]
NNO_1606: V-type ATP synthase subunit A [K02117; EC 7.1.2.2, 7.2.2.1]
NNO_1605: V-type ATP synthase subunit B [K02118]
NNO_1604: V-type ATP synthase subunit D [K02120]
NNO_1610: V-type ATP synthase subunit I [K02123]
NNO_1609: V-type ATP synthase subunit K [K02124]
NNO_0576: cytochrome c oxidase polypeptide I [K02274; EC 7.1.1.9]
NNO_0575: cytochrome c oxidase polypeptide II [K02275; EC 7.1.1.9]
NNO_1826: lipopolysaccharide heptosyltransferase I [K02841; EC 2.4.99.23]
NNO_1819: ADP-heptose--lipooligosaccharide heptosyltransferase II [K02843; EC 2.4.99.24]
NNO_1824: putative O-antigen biosynthesis protein precursor [K02847; EC 2.4.99.26]
NNO_1823: lipopolysaccharide heptosyltransferase III [K02849; EC 2.4.99.25]
NNO_1934: cell division protein FtsI [K03587; EC 3.4.16.4]
NNO_1564: NADH dehydrogenase [K03885; EC 1.6.5.9]
NNO_2147: NADH dehydrogenase [K03885; EC 1.6.5.9]
NNO_1917: multimodular transpeptidase-transglycosylase [K05366; EC 2.4.99.28, 3.4.16.4]
NNO_1342: cell division protein FtsI [K05515; EC 3.4.16.4]
NNO_0514: cytochrome C553 [K08738]
NNO_0515: cytochrome C553 [K08738]
NNO_0543: cytochrome d1 heme region [K08738]
NNO_1379: cytochrome c552 [K08738]
NNO_1410: cytochrome C553 [K08738]

This pathway is Metabolic pathways - Hydrogenimonas sp. MAG.
KEGG pathway hyo01100

## Modules complete in this genome
Valine/isoleucine biosynthesis, pyruvate => valine / 2-oxobutanoate => isoleucine (M00019)
Cysteine biosynthesis, serine => cysteine (M00021)
Shikimate pathway, phosphoenolpyruvate + erythrose-4P => chorismate (M00022)
Tryptophan biosynthesis, chorismate => tryptophan (M00023)
Riboflavin biosynthesis, plants and bacteria, GTP => riboflavin/FMN/FAD (M00125)
Histidine biosynthesis, PRPP => histidine (M00026)
Ornithine biosynthesis, glutamate => ornithine (M00028)
Adenine ribonucleotide biosynthesis, IMP => ADP,ATP (M00049)
Guanine ribonucleotide biosynthesis, IMP => GDP,GTP (M00050)
Cytochrome c oxidase, cbb3-type (M00156)
Deoxyribonucleotide biosynthesis, ADP/GDP/CDP/UDP => dATP/dGTP/dCTP/dUTP (M00053)
beta-Oxidation, acyl-CoA synthesis (M00086)
CMP-KDO biosynthesis, ribulose-5P => CMP-KDO (M00063)
ADP-LDmanHep biosynthesis, sedoheptulose-7P => ADP-LDmanHep (M00064)
Citrate cycle, first carbon oxidation, oxaloacetate => 2-oxoglutarate (M00010)
Citrate cycle, second carbon oxidation, 2-oxoglutarate => oxaloacetate (M00011)
Glycolysis, core module involving three-carbon compounds (M00002)
Gluconeogenesis, oxaloacetate => fructose-6P (M00003)
PRPP biosynthesis, ribose-5P => PRPP (M00005)
NAD biosynthesis, aspartate => quinolinate => NAD (M00115)
Pantothenate biosynthesis, valine/L-aspartate => pantothenate (M00119)
Pentose phosphate pathway, non-oxidative phase, fructose-6P => ribose-5P (M00007)
Citrate cycle (TCA cycle, Krebs cycle) (M00009)
Proline biosynthesis, glutamate => proline (M00015)
Lysine biosynthesis, succinyl-DAP pathway, aspartate => lysine (M00016)
Threonine biosynthesis, aspartate => homoserine => threonine (M00018)
Coenzyme A biosynthesis, pantothenate => CoA (M00120)
Biotin biosynthesis, pimeloyl-ACP/CoA => biotin (M00123)
Assimilatory sulfate reduction, sulfate => H2S (M00176)
Denitrification, nitrate => nitrogen (M00529)
Cytochrome bc1 complex respiratory unit (M00151)
Isoleucine biosynthesis, threonine => 2-oxobutanoate => isoleucine (M00570)
F-type ATPase, prokaryotes and chloroplasts (M00157)
Phosphate acetyltransferase-acetate kinase pathway, acetyl-CoA => acetate (M00579)
Leucine biosynthesis, 2-oxoisovalerate => 2-oxoisocaproate (M00432)
Fatty acid biosynthesis, initiation (M00082)
Fatty acid biosynthesis, elongation (M00083)
Pyruvate oxidation, pyruvate => acetyl-CoA (M00307)
Phosphatidylethanolamine (PE) biosynthesis, PA => PS => PE (M00093)
Arginine biosynthesis, ornithine => arginine (M00844)
Molybdenum cofactor biosynthesis, GTP => molybdenum cofactor (M00880)
Menaquinone biosynthesis, modified futalosine pathway (M00931)
UDP-GlcNAc biosynthesis, prokaryotes, Fru-6P => UDP-GlcNAc (M00909)
UDP-MurNAc biosynthesis, Fru-6P => UDP-MurNAc (M00995)
PreQ1 biosynthesis, GTP => 7-Aminomethyl-7-deazaguanine (M00988)
UDP-GlcA/GalA biosynthesis, UDP-Glc => UDP-GlcA => UDP-GalA (M00999)
UDP-ManNAcA biosynthesis, UDP-GlcNAc => UDP-ManNAcA (M01014)

## Related pathways
Glycolysis / Gluconeogenesis; Citrate cycle (TCA cycle); Pentose phosphate pathway; Pentose and glucuronate interconversions; Fructose and mannose metabolism; Galactose metabolism; Ascorbate and aldarate metabolism; Fatty acid biosynthesis; Mycolic acid biosynthesis; Secondary bile acid biosynthesis; Ubiquinone and other terpenoid-quinone biosynthesis; Oxidative phosphorylation; Arginine biosynthesis; Purine metabolism; Pyrimidine metabolism; Alanine, aspartate and glutamate metabolism; Glycine, serine and threonine metabolism; Monobactam biosynthesis; Cysteine and methionine metabolism; Valine, leucine and isoleucine degradation; Valine, leucine and isoleucine biosynthesis; Lysine biosynthesis; Arginine and proline metabolism; Carbapenem biosynthesis; Histidine metabolism; Tyrosine metabolism; Phenylalanine metabolism; Tryptophan metabolism; Phenylalanine, tyrosine and tryptophan biosynthesis; Novobiocin biosynthesis; beta-Alanine metabolism; Taurine and hypotaurine metabolism; Selenocompound metabolism; Cyanoamino acid metabolism; D-Amino acid metabolism; Glutathione metabolism; Starch and sucrose metabolism; Amino sugar and nucleotide sugar metabolism; Streptomycin biosynthesis; Polyketide sugar unit biosynthesis; Acarbose and validamycin biosynthesis; Lipopolysaccharide biosynthesis; O-Antigen nucleotide sugar biosynthesis; O-Antigen repeat unit biosynthesis; Exopolysaccharide biosynthesis; Peptidoglycan biosynthesis; Teichoic acid biosynthesis; Glycerolipid metabolism; Inositol phosphate metabolism; Glycerophospholipid metabolism; Ether lipid metabolism; alpha-Linolenic acid metabolism; Pyruvate metabolism; Aminobenzoate degradation; Glyoxylate and dicarboxylate metabolism; Propanoate metabolism; Butanoate metabolism; C5-Branched dibasic acid metabolism; One carbon pool by folate; Methane metabolism; Carbon fixation by Calvin cycle; Other carbon fixation pathways; Thiamine metabolism; Riboflavin metabolism; Vitamin B6 metabolism; Nicotinate and nicotinamide metabolism; Pantothenate and CoA biosynthesis; Biotin metabolism; Lipoic acid metabolism; Folate biosynthesis; Porphyrin metabolism; Terpenoid backbone biosynthesis; Nitrogen metabolism; Sulfur metabolism; Biosynthesis of various plant secondary metabolites
